acetate and ATP formation from acetyl-CoA I in an organism or community that the file does not name
Subsystem of TRUNC_100 (petemeng/metagenomics-best-practices), a genome-scale metabolic model of an organism or community that the file does not name. It holds 3 reactions and 2 genes.

reaction | equation | compartment | EC | gene rule | PMID
rxn00173_c0: acetyl-CoA:phosphate acetyltransferase | Phosphate + Acetyl-CoA <-> CoA + Acetylphosphate | cytosol | 2.3.1.8 | TRUNC_100__k141_55353_42 | -
rxn00225_c0: ATP:acetate phosphotransferase | ATP + Acetate <-> ADP + Acetylphosphate | cytosol | 2.7.2.1 | TRUNC_100__k141_13204_22 | -
rxn00985_c0: ATP:propanoate phosphotransferase | ATP + Propionate <-> ADP + Propionyl phosphate | cytosol | 2.7.2.15, 2.7.2.1 | TRUNC_100__k141_13204_22 | -

Genes: TRUNC_100__k141_55353_42, TRUNC_100__k141_13204_22